AGORA2 Escherichia coli DEC8A: Glycine, serine, alanine, and threonine metabolism
Organism: Escherichia coli DEC8A
22 reactions and 38 genes.

reaction | equation | compartment | EC | gene rule | PMID
AACTOOR: Aminoacetone:Oxygen Oxidoreductase (Deaminating) (Flavin-Containing) | ammonioacetone + Water + O2 => Hydrogen peroxide + methylglyoxal + Ammonium | cytosol | 1.4.3.21, 1.4.3.4, 1.4.3.6 | ECDEC8A_RS18095 | -
ASPKi: aspartate kinase, irreversible | L-aspartate + ATP => 4-Phospho-L-aspartate + ADP | cytosol | - | 868170.3.36.peg or 868170.3.4633.peg or 868170.3.4727.peg | -
ASAD: aspartate-semialdehyde dehydrogenase | L-Aspartate 4-semialdehyde + Nicotinamide adenine dinucleotide phosphate + hydrogenphosphate <=> 4-Phospho-L-aspartate + proton + Nicotinamide adenine dinucleotide phosphate - reduced | cytosol | 1.2.1.11 | 868170.3.2842_2.peg or 868170.3.4049_2.peg | -
CHOLD: choline dehydrogenase | Choline + Nicotinamide adenine dinucleotide => betaine aldehyde + proton + Nicotinamide adenine dinucleotide - reduced | cytosol | 1.1.1.-, 1.1.1.1 | (ECDEC8A_RS23580 or WP_001159100.1) or (ECDEC8A_RS03390 or WP_000737339.1 or ECDEC8A_RS19050 or WP_001345756.1 or ECDEC8A_RS17685 or ECDEC8A_RS23485 or ECDEC8A_RS07055 or WP_001345322.1) | -
BETALDHx: betaine-aldehyde dehydrogenase | betaine aldehyde + Water + Nicotinamide adenine dinucleotide => glycine betaine + 2 proton + Nicotinamide adenine dinucleotide - reduced | cytosol | 1.2.1.8 | ECDEC8A_RS23575 | -
BETALDHy: betaine-aldehyde dehydrogenase | betaine aldehyde + Water + Nicotinamide adenine dinucleotide phosphate => glycine betaine + 2 proton + Nicotinamide adenine dinucleotide phosphate - reduced | cytosol | 1.2.1.8 | ECDEC8A_RS23575 | -
HSDx: homoserine dehydrogenase (NADH) | L-homoserine + Nicotinamide adenine dinucleotide <=> L-Aspartate 4-semialdehyde + proton + Nicotinamide adenine dinucleotide - reduced | cytosol | 1.1.1.3 | 868170.3.36_1.peg or 868170.3.4633_1.peg | -
HSDy: homoserine dehydrogenase (NADPH) | L-homoserine + Nicotinamide adenine dinucleotide phosphate <=> L-Aspartate 4-semialdehyde + proton + Nicotinamide adenine dinucleotide phosphate - reduced | cytosol | 1.1.1.3 | 868170.3.36.peg or 868170.3.4633.peg | -
HSK: homoserine kinase | ATP + L-homoserine => ADP + proton + O-phosphonato-L-homoserine(2-) | cytosol | 2.7.1.39 | 868170.3.37_6.peg | -
THRS: Threonine Synthase | Water + O-phosphonato-L-homoserine(2-) => hydrogenphosphate + L-threonine | cytosol | 4.2.3.1 | 868170.3.38.peg | -
THRAi: Threonine aldolase | L-threonine => Acetaldehyde + Glycine | cytosol | - | 868170.3.1041.peg | -
GCCa: glycine-cleavage complex | Glycine + proton + Lipoylprotein => S-Aminomethyldihydrolipoylprotein + Carbon dioxide | cytosol | 1.4.4.2 | ECDEC8A_RS10545 | -
GCCb: glycine cleavage complex | S-Aminomethyldihydrolipoylprotein + 5,6,7,8-Tetrahydrofolate => Dihydrolipolprotein + 5,10-Methylenetetrahydrofolate + Ammonium | cytosol | 2.1.2.10 | (ECDEC8A_RS10540 and ECDEC8A_RS10535) or (ECDEC8A_RS12520 or WP_001028614.1) | -
GCCc: glycine-cleavage complex | Dihydrolipolprotein + Nicotinamide adenine dinucleotide => proton + Lipoylprotein + Nicotinamide adenine dinucleotide - reduced | cytosol | 1.8.1.4 | ECDEC8A_RS24960 or (ECDEC8A_RS10540 and ECDEC8A_RS10545) or (unknown gene and ECDEC8A_RS10540 and unknown gene) | -
GHMT2r: Glycine Hydroxymethyltransferase, Reversible | L-serine + 5,6,7,8-Tetrahydrofolate <=> Glycine + Water + 5,10-Methylenetetrahydrofolate | cytosol | 2.1.2.1 | 868170.3.3069.peg | -
GLYAT: glycine C-acetyltransferase | Acetyl-CoA + Glycine <=> L-2-amino-3-oxobutanoic acid + Coenzyme A | cytosol | 2.3.1.29 | 868170.3.3586_5.peg or 868170.3.4260_4.peg | -
THRD: L-threonine dehydrogenase | Nicotinamide adenine dinucleotide + L-threonine => L-2-amino-3-oxobutanoic acid + proton + Nicotinamide adenine dinucleotide - reduced | cytosol | 1.1.1.103 | 868170.3.4259.peg | -
THRD_L: L-Threonine Deaminase | L-threonine => 2-Oxobutanoate + Ammonium | cytosol | 4.3.1.19 | 868170.3.3725_2.peg or 868170.3.4450_3.peg | -
OCSERAL: O-carbamoyl-L-serine ammonia-lyase (decarboxylating; pyruvate-forming) | Water + proton + O-Carbamoyl-L-serine <=> Carbon dioxide + 2 Ammonium + Pyruvate | cytosol | - | WP_000626410.1 | -
PGCDr: 3-Phospho-D-glycerateNAD+ 2-oxidoreductase | 3-Phospho-D-glycerate + Nicotinamide adenine dinucleotide <=> 3-phosphonatooxypyruvate(3-) + proton + Nicotinamide adenine dinucleotide - reduced | cytosol | 1.1.1.95 | 868170.3.3359.peg | -
PSERT: Phosphoserine Transaminase | 3-phosphonatooxypyruvate(3-) + L-glutamate => 2-Oxoglutarate + O-Phospho-L-serine | cytosol | 2.6.1.52 | 868170.3.1083_2.peg | -
PSP_L: Phosphoserine Phosphatase (L-Serine) | Water + O-Phospho-L-serine => hydrogenphosphate + L-serine | cytosol | 3.1.3.3 | 868170.3.19_4.peg | -